One subsystem of AGORA2 Klebsiella pneumoniae UHKPC57, a genome-scale metabolic model of Klebsiella pneumoniae UHKPC57, version 2.01: 12 reactions and 17 genes.
Reactions are grouped by the subsystem they have in other AGORA2 strains.

reaction | equation | compartment | EC | gene rule | PMID
D-Glutamate hydro-lyase (cyclizing) | D-Glutamate <=> 5-Oxo-D-proline + H2O | cytoplasm | - | HK60_RS06405 | -
glutamate racemase | D-Glutamate <=> L-glutamate | cytoplasm | 5.1.1.3 | 1284817.3.1625.peg | -
L-Alanine Transaminase | 2-Oxoglutarate + L-alanine <=> L-glutamate + Pyruvate | cytoplasm | 2.6.1.2 | 1284817.3.4927.peg | -
ATP:L-glutamate 1-phosphotransferase | ATP + L-glutamate + H+ <=> ADP + L-Glutamyl 1-phosphate | cytoplasm | - | HK60_RS26035 or WP_002916508.1 | -
Glutamine Synthetase | ATP + L-glutamate + Ammonium => ADP + L-glutamine + H+ + phosphate | cytoplasm | 6.3.1.2 | 1284817.3.4861_18.peg | -
glutaminase | L-glutamine + H2O => L-glutamate + Ammonium | cytoplasm | 1.4.1.13, 1.4.7.1, 3.5.1.2, 3.5.1.38, 4.3.3.6, 6.3.4.2, 6.3.5.2, 6.3.5.4, 6.3.5.5 | 1284817.3.1779.peg | -
Glutamate Decarboxylase | L-glutamate + H+ => 4-Aminobutanoate + CO2 | cytoplasm | 4.1.1.15 | WP_004149805.1 | -
4-aminobutyrate transaminase | 4-Aminobutanoate + 2-Oxoglutarate => L-glutamate + Succinic semialdehyde | cytoplasm | 2.6.1.19 | HK60_RS01920 or HK60_RS09005 | -
L-Glutamate:NADP+ oxidoreductase (transaminating) | 2 L-glutamate + NADP+ <=> 2-Oxoglutarate + L-glutamine + H+ + NADPH | cytoplasm | 1.4.1.13 | (HK60_RS14920 or HK60_RS14475) and HK60_RS14925 | -
glutamate synthase (NADH2) | 2-Oxoglutarate + L-glutamine + H+ + NADH => 2 L-glutamate + NAD+ | cytoplasm | 1.4.1.13 | 1284817.3.2355_1.peg or 1284817.3.2356_2.peg or 1284817.3.2446_2.peg | -
1-pyrroline-5-carboxylate dehydrogenase | 1-Pyrroline-5-carboxylate + 2 H2O + NAD+ => L-glutamate + H+ + NADH | cytoplasm | 1.5.1.12 | HK60_RS17280 | -
1-pyrroline-5-carboxylate dehydrogenase | L-Glutamate 5-semialdehyde + H2O + NAD+ => L-glutamate + 2 H+ + NADH | cytoplasm | 1.5.1.12 | HK60_RS17280 | -

Genes: HK60_RS01920, HK60_RS09005, 1284817.3.4927.peg, HK60_RS26035, WP_002916508.1, 1284817.3.4861_18.peg, WP_004149805.1, HK60_RS06405, 1284817.3.1779.peg, HK60_RS14920, HK60_RS14475, HK60_RS14925, 1284817.3.1625.peg, 1284817.3.2355_1.peg, 1284817.3.2356_2.peg, 1284817.3.2446_2.peg, HK60_RS17280

Subsystem: Glutamate metabolism